Organism: Alistipes putredinis DSM 17216
Category: Metabolite Pathway / Metabolic
Propagated by homology from SMP0000905

Summary:
The synthesis of amino sugars and nucleotide sugars starts with the phosphorylation of N-Acetylmuramic acid (MurNac) through its transport from the periplasmic space to the cytoplasm. Once in the cytoplasm, MurNac and water undergo a reversible reaction through a N-acetylmuramic acid 6-phosphate etherase, producing a D-lactic acid and N-Acetyl-D-Glucosamine 6-phosphate. This latter compound can also be introduced into the cytoplasm through a phosphorylating PTS permase in the inner membrane that allows for the transport of N-Acetyl-D-glucosamine from the periplasmic space. N-Acetyl-D-Glucosamine 6-phosphate can also be obtained from chitin dependent reactions. Chitin is hydrated through a bifunctional chitinase to produce chitobiose. This in turn gets hydrated by a beta-hexosaminidase to produce N-acetyl-D-glucosamine. The latter undergoes an atp dependent phosphorylation leading to the production of N-Acetyl-D-Glucosamine 6-phosphate. N-Acetyl-D-Glucosamine 6-phosphate is then be deacetylated in order to produce Glucosamine 6-phosphate through a N-acetylglucosamine-6-phosphate deacetylase. This compound can either be isomerized or deaminated into Beta-D-fructofuranose 6-phosphate through a glucosamine-fructose-6-phosphate aminotransferase and a glucosamine-6-phosphate deaminase respectively. Glucosamine 6-phosphate undergoes a reversible reaction to glucosamine 1 phosphate through a phosphoglucosamine mutase. This compound is then acetylated through a bifunctional protein glmU to produce a N-Acetyl glucosamine 1-phosphate. N-Acetyl glucosamine 1-phosphate enters the nucleotide sugar synthesis by reacting with UTP and hydrogen ion through a bifunctional protein glmU releasing pyrophosphate and a Uridine diphosphate-N-acetylglucosamine.This compound can either be isomerized into a UDP-N-acetyl-D-mannosamine or undergo a reaction with phosphoenolpyruvic acid through UDP-N-acetylglucosamine 1-carboxyvinyltransferase releasing a phosphate and a UDP-N-Acetyl-alpha-D-glucosamine-enolpyruvate. UDP-N-acetyl-D-mannosamine undergoes a NAD dependent dehydrogenation through a UDP-N-acetyl-D-mannosamine dehydrogenase, releasing NADH, a hydrogen ion and a UDP-N-Acetyl-alpha-D-mannosaminuronate, This compound is then used in the production of enterobacterial common antigens. UDP-N-Acetyl-alpha-D-glucosamine-enolpyruvate is reduced through a NADPH dependent UDP-N-acetylenolpyruvoylglucosamine reductase, releasing a NADP and a UDP-N-acetyl-alpha-D-muramate. The latter is also involved in the D-glutamine and D-glutamate metabolism.

Pathway: Amino Sugar and Nucleotide Sugar Metabolism I (SMP0437757)